# Lysine degradation - Enterobacter hormaechei subsp. xiangfangensis 34399
KEGG pathway eclx00310
Organism: Enterobacter hormaechei subsp. xiangfangensis 34399 (Prokaryotes > Bacteria > Enterobacteria > Enterobacter)
Projected from a reference pathway through KEGG orthologs, so not all of it need apply to this organism.
Class: Metabolism > Amino acid metabolism

[Lysine degradation, bacteria, L-lysine => succinate (module M00956, partly present)]
(1) L-Lysine => Cadaverine. L-Lysine <=> Cadaverine + CO2 (R00462, EC 4.1.1.18). Catalysed by lysine decarboxylase: LI66_04155.
(2) Cadaverine => 5-Aminopentanal. Cadaverine + 2-Oxoglutarate <=> 5-Aminopentanal + L-Glutamate (R12214, EC 2.6.1.82). Catalysed by putrescine aminotransferase: LI66_19490.
(3) 5-Aminopentanal => 5-Aminopentanoate. 5-Aminopentanal + NAD+ + H2O <=> 5-Aminopentanoate + NADH + H+ (R12215, EC 1.2.1.19). Catalysed by aminobutyraldehyde dehydrogenase: LI66_11420.
(4) 5-Aminopentanoate <=> 5-Oxopentanoate. Reaction R02274. No gene is listed for this step.
(5) 5-Oxopentanoate <=> Glutarate. 5-Oxopentanoate + NAD+ + H2O <=> Glutarate + NADH + H+ (R02401, EC 1.2.1.20). Catalysed by succinate-semialdehyde dehydrogenase / glutarate-semialdehyde dehydrogenase: LI66_02980, gabD (LI66_20265).
(6) Glutarate + 2-Oxoglutarate => (S)-2-Hydroxyglutarate + Succinate. Reaction R12216. No gene is listed for this step.
(7) (S)-2-Hydroxyglutarate => 2-Oxoglutarate. Reaction R12217. No gene is listed for this step.

[Further reactions]
  Crotonoyl-CoA => (S)-3-Hydroxybutanoyl-CoA. (S)-3-Hydroxybutanoyl-CoA <=> Crotonoyl-CoA + H2O (R03026, EC 4.2.1.17). Catalysed by enoyl-CoA hydratase: LI66_10270; 3-hydroxyacyl-CoA dehydrogenase / enoyl-CoA hydratase / 3-hydroxybutyryl-CoA epimerase: fadJ (LI66_15605); 3-hydroxyacyl-CoA dehydrogenase / enoyl-CoA hydratase / 3-hydroxybutyryl-CoA epimerase / enoyl-CoA isomerase: fadB (LI66_21800).
  (S)-3-Hydroxybutanoyl-CoA <=> Acetoacetyl-CoA. (S)-3-Hydroxybutanoyl-CoA + NAD+ <=> Acetoacetyl-CoA + NADH + H+ (R01975, EC 1.1.1.35). Catalysed by 3-hydroxyacyl-CoA dehydrogenase / enoyl-CoA hydratase / 3-hydroxybutyryl-CoA epimerase: fadJ; 3-hydroxyacyl-CoA dehydrogenase / enoyl-CoA hydratase / 3-hydroxybutyryl-CoA epimerase / enoyl-CoA isomerase: fadB.
  Acetoacetyl-CoA => Acetyl-CoA. 2 Acetyl-CoA <=> CoA + Acetoacetyl-CoA (R00238, EC 2.3.1.9). Catalysed by acetyl-CoA C-acetyltransferase: LI66_18285.
  L-Lysine <=> D-Lysine (R00460, EC 5.1.1.10). Catalysed by amino-acid racemase: LI66_18225.
  2-Oxoadipate => (R)-2-Hydroxyglutarate. 2-Oxoadipate + Oxygen <=> (R)-2-Hydroxyglutarate + CO2 (R13011, EC 1.13.11.93). Catalysed by 2-oxoadipate dioxygenase/decarboxylase: LI66_10540.
  (R)-2-Hydroxyglutarate <=> 2-Oxoglutarate (R13036, EC 1.1.-.-). Catalysed by (R)-2-hydroxyglutarate dehydrogenase: LI66_09265.
  [Dihydrolipoyllysine-residue succinyltransferase] S-glutaryldihydrolipoyllysine => Glutaryl-CoA. Glutaryl-CoA + Enzyme N6-(dihydrolipoyl)lysine <=> CoA + [Dihydrolipoyllysine-residue succinyltransferase] S-glutaryldihydrolipoyllysine (R02571, EC 2.3.1.61). Catalysed by 2-oxoglutarate dehydrogenase E2 component (dihydrolipoamide succinyltransferase): LI66_06260.
  Enzyme N6-(dihydrolipoyl)lysine => Enzyme N6-(lipoyl)lysine. Enzyme N6-(dihydrolipoyl)lysine + NAD+ <=> Enzyme N6-(lipoyl)lysine + NADH + H+ (R07618, EC 1.8.1.4). Catalysed by dihydrolipoyl dehydrogenase: LI66_03815.
  4-Trimethylammoniobutanal => 4-Trimethylammoniobutanoate. 4-Trimethylammoniobutanal + NAD+ + H2O <=> 4-Trimethylammoniobutanoate + NADH + H+ (R03283, EC 1.2.1.3). Catalysed by aldehyde dehydrogenase (NAD+): LI66_02935.
